Rectum.out.p_ctg.gfa.seq.fa.len.circular.fa.058 (ParkinsonLab/ChickenGIT_modeling): UMP biosynthesis II
Organism: an organism or community that the file does not name
6 reactions and 3 genes.

1. orotidine-5'-phosphate carboxy-lyase (UMP-forming), EC 4.1.1.23
   H+ + Orotidylic acid => UMP + CO2  (cytosol)
   Genes: Rectum_out_p_ctg_gfa_seq_fa_len_circular_654587_655492
   KEGG R00965; MetaNetX MNXR102190

2. (S)-Dihydroorotate amidohydrolase, EC 3.5.2.3
   H2O + S-Dihydroorotate <=> H+ + N-Carbamoyl-L-aspartate  (cytosol)
   Genes: Rectum_out_p_ctg_gfa_seq_fa_len_circular_653239_654504
   KEGG R01993; MetaNetX MNXR97428

3. (S)-dihydroorotate:quinone oxidoreductase, EC 1.3.98.1, 1.3.3.1
   S-Dihydroorotate + Ubiquinone-8 => Orotate + Ubiquinol-8  (cytosol)

4. dihydroorotic acid (menaquinone-8), EC 1.3.98.1, 1.3.3.1
   S-Dihydroorotate + Menaquinone 8 => Orotate + Menaquinol 8  (cytosol)
   Genes: Rectum_out_p_ctg_gfa_seq_fa_len_circular_656951_657844

5. Fumarate dependent DHORD, EC 1.3.98.1, 1.3.3.1
   S-Dihydroorotate + Fumarate => Succinate + Orotate  (cytosol)
   Genes: Rectum_out_p_ctg_gfa_seq_fa_len_circular_656951_657844
   KEGG R01867; MetaNetX MNXR97425

6. Dihydroorotate dehydrogenase, EC 1.3.98.1, 1.3.3.1
   O2 + S-Dihydroorotate => H2O2 + Orotate  (cytosol)
   Genes: Rectum_out_p_ctg_gfa_seq_fa_len_circular_656951_657844